D-sorbitol biosynthesis I in an organism or community that the file does not name
Subsystem of filtered-Reactions.tbl (DriesClose/Validation-PaRMMoSaHN), a genome-scale metabolic model of an organism or community that the file does not name. It holds 4 reactions and 1 gene.

1. D-glucose-6-phosphate aldose-ketose-isomerase (rxn00558_c0), EC 5.3.1.9
   D-glucose-6-phosphate ⇌ D-fructose-6-phosphate  (cytosol)
   Genes: KMAKEL_10555

2. beta-D-Glucose 6-phosphate ketol-isomerase (rxn02380_c0), EC 5.3.1.9
   beta-D-Glucose 6-phosphate ⇌ D-fructose-6-phosphate  (cytosol)
   Genes: KMAKEL_10555

3. alpha-D-Glucose 6-phosphate ketol-isomerase (rxn01977_c0), EC 5.3.1.9
   D-glucose-6-phosphate ⇌ beta-D-Glucose 6-phosphate  (cytosol)
   Genes: KMAKEL_10555

4. alpha-D-Glucose 6-phosphate ketol-isomerase (rxn15364_c0), EC 5.3.1.9
   6-O-phosphonato-alpha-D-glucopyranose ⇌ 6-O-phosphonato-beta-D-fructofuranose  (cytosol)
   Genes: KMAKEL_10555